Lactobacillus salivarius strain L28 (Tjmoutinho/Lactobacillus), a genome-scale metabolic model of Ligilactobacillus salivarius: subsystems with one or two reactions
The model file names no subsystems; reactions are grouped by the subsystem or pathway that their identifiers have in BiGG, VMH, KEGG or MetaCyc, so a group may be only a fragment of its pathway.

Sphingolipid metabolism
- H2O + LacCer <=> Galactose + Glucocerebroside in the cytosol. beta-D-Galactosyl-1,4-beta-D-glucosylceramide galactohydrolase (EC 3.2.1.23), encoded by 1624__SBML_DOTRSBML_DOT__peg_._788.
- H2O + LacCer <=> beta D-Galactose + Glucocerebroside in the cytosol. beta-D-Galactosyl-1,4-beta-D-glucosylceramide galactohydrolase (EC 3.2.1.23), encoded by 1624__SBML_DOTRSBML_DOT__peg_._788.

Benzoate degradation
- NADP + (S)-3-Hydroxybutyryl-CoA <=> NADPH + H+ + Acetoacetyl-CoA in the cytosol. (S)-3-Hydroxybutanoyl-CoA:NADP+ oxidoreductase (EC 1.1.1.157), encoded by 1624__SBML_DOTRSBML_DOT__peg_._1379 or 1624__SBML_DOTRSBML_DOT__peg_._1379.
- H+ + 4-Carboxymuconolactone => CO2 + 3-oxoadipate-enol-lactone in the cytosol. 4-Carboxymuconolactone carboxy-lyase (EC 4.1.1.44), encoded by 1624__SBML_DOTRSBML_DOT__peg_._1371.

Limonene and pinene degradation
- H2O + NAD + trans-2-Methyl-5-isopropylhexa-2,5-dienal <=> NADH + 2 H+ + trans-2-Methyl-5-isopropylhexa-2,5-dienoic acid in the cytosol. trans-2-Methyl-5-isopropylhexa-2,5-dienal dehydrogenase (EC 1.2.1.-), encoded by 1624__SBML_DOTRSBML_DOT__peg_._188.
- H2O + NAD + cis-2-Methyl-5-isopropylhexa-2,5-dienal <=> NADH + 2 H+ + cis-2-Methyl-5-isopropylhexa-2,5-dienoic acid in the cytosol. cis-2-Methyl-5-isopropylhexa-2,5-dienal dehydrogenase (EC 1.2.1.-), encoded by 1624__SBML_DOTRSBML_DOT__peg_._188.

S-adenosyl-L-methionine cycle I
- S-Ribosylhomocysteine => Homocysteine + 4-5-dihydroxy-2-3-pentanedione in the cytosol. S-ribosylhomocysteine lyase (EC 4.4.1.21), encoded by 1624__SBML_DOTRSBML_DOT__peg_._695.

glycerol-3-phosphate to cytochrome bo oxidase electron transfer
- Glycerol-3-phosphate + Ubiquinone-8 => Glycerone-phosphate + Ubiquinol-8 in the cytosol. sn-glycerol 3-phosphate:ubiquinone-8 oxidoreductase (EC 1.1.5.3, 1.1.99.5), encoded by 1624__SBML_DOTRSBML_DOT__peg_._1353.
- Glycerol-3-phosphate + 2-Demethylmenaquinone 8 => Glycerone-phosphate + 2-Demethylmenaquinol 8 in the cytosol. anaerobic glycerol-3-phosphate dehydrogenase (EC 1.1.5.3, 1.1.99.5), encoded by 1624__SBML_DOTRSBML_DOT__peg_._1353.

(aminomethyl)phosphonate degradation
- H2O + PPi => 2 Phosphate + H+ in the cytosol. diphosphate phosphohydrolase (EC 3.6.1.1), encoded by 1624__SBML_DOTRSBML_DOT__peg_._1483.

beta-Alanine metabolism
- H2O + N-Acetyl-beta-alanine <=> Acetate + beta-Alanine in the cytosol. N-Acetyl-beta-alanine amidohydrolase (EC 3.5.1.21), encoded by 1624__SBML_DOTRSBML_DOT__peg_._1116.
- beta-Alanyl-CoA <=> NH3 + Acrylyl-CoA in the cytosol. beta-alanyl-CoA ammonia-lyase (acryloyl-CoA-forming) (EC 4.3.1.6), encoded by 1624__SBML_DOTRSBML_DOT__peg_._120.

Phosphonate and phosphinate metabolism
- CTP + Ciliatine <=> PPi + H+ + CMPciliatine in the cytosol. CTP:ethanolamine-phosphate cytidylyltransferase (EC 2.7.7.14), encoded by 1624__SBML_DOTRSBML_DOT__peg_._1738.

Ascorbate and aldarate metabolism
- D-Mucic acid => H2O + 5-Dehydro-4-deoxy-D-glucarate in the cytosol. galactarate hydro-lyase (5-dehydro-4-deoxy-D-glucarate-forming) (EC 4.2.1.42), encoded by 1624__SBML_DOTRSBML_DOT__peg_._982.
- Phosphate + H+ + GDP-L-galactose <=> GDP + L-Galactose 1-phosphate in the cytosol. rxn07493 (EC 2.7.7.-, 2.7.7.69), encoded by 1624__SBML_DOTRSBML_DOT__peg_._372.

2-deoxy-D-glucose 6-phosphate degradation
- NAD + 2-Deoxy-D-gluconate <=> NADH + H+ + 3-Dehydro-2-deoxy-D-gluconate in the cytosol. 2-deoxy-D-gluconate 3-dehydrogenase (EC 1.1.1.125), encoded by 1624__SBML_DOTRSBML_DOT__peg_._327.

pyruvate fermentation to opines
- H2O + NAD + beta-Alanopine <=> NADH + Pyruvate + H+ + beta-Alanine in the cytosol. N-(D-1-carboxyethyl)-beta-alanine:NAD+ oxidoreductase (beta-alanine-forming) (EC 1.5.1.26), encoded by 1624__SBML_DOTRSBML_DOT__peg_._375.

L-proline biosynthesis II (from arginine)
- H2O + 2 H+ + Citrulline <=> CO2 + NH3 + Ornithine in the cytosol. L-Citrulline N5-carbamoyldihydrolase (EC 3.5.1.20), encoded by 1624__SBML_DOTRSBML_DOT__peg_._1265 or 1624__SBML_DOTRSBML_DOT__peg_._1755 or 1624__SBML_DOTRSBML_DOT__peg_._335.

poly(ribitol phosphate) wall teichoic acid biosynthesis I (B. subtilis)
- UDP-N-acetyl-D-mannosamine + Undecaprenyl diphospho N-acetyl-glucosamine <=> UDP + N-Acetyl-beta-D-mannosaminyl-1,4-N-acetyl-D- glucosaminyldiphosphoundecaprenol in the cytosol. UDP-N-acetyl-D-mannosamine:N-acetyl-beta-D-glucosaminyldiphosphoundecaprenol beta-1,4-N-acetylmannosaminyltransferase (EC 2.4.1.187), encoded by 1624__SBML_DOTRSBML_DOT__peg_._766.

fructan biosynthesis
- 2 Sucrose <=> D-Glucose + 1F-beta-D-Fructosylsucrose in the cytosol. sucrose:sucrose 1'-beta-D-fructosyltransferase (EC 2.4.1.99), encoded by 1624__SBML_DOTRSBML_DOT__peg_._765.

glycerol degradation I
- Glycerol [cytosol] <=> Glycerol [extracellular]. glycerol transport in/out via diffusion reversible, encoded by 1624__SBML_DOTRSBML_DOT__peg_._1354 or 1624__SBML_DOTRSBML_DOT__peg_._1686 or 1624__SBML_DOTRSBML_DOT__peg_._1868.

citrate lyase activation
- ATP + Dephospho-CoA <=> Adenine + 2'-(5''-triphosphoribosyl)-3'-dephospho-CoA in the cytosol. ATP:3'-dephospho-CoA 5-triphosphoribosyltransferase (EC 2.4.2.52, 2.7.8.25), encoded by 1624__SBML_DOTRSBML_DOT__peg_._141.

Butirosin and neomycin biosynthesis
- NADH + FMN + 2 H+ => NAD + FMNH2 in the cytosol. FMNH2:NAD+ oxidoreductase (EC 1.5.1.-, 1.5.1.29, 1.5.1.39), encoded by 1624__SBML_DOTRSBML_DOT__peg_._1077.

Clavulanic acid biosynthesis
- L-Arginine + Glyceraldehyde3-phosphate <=> Phosphate + H+ + L-N2-(2-Carboxyethyl)arginine in the cytosol. rxn03762 (EC 2.5.1.66), encoded by 1624__SBML_DOTRSBML_DOT__peg_._131 or 1624__SBML_DOTRSBML_DOT__peg_._220.

Riboflavin metabolism
- ATP + Riboflavin <=> ADP + FMN + H+ in the cytosol. ATP:riboflavin 5'-phosphotransferase (EC 2.7.1.26), encoded by 1624__SBML_DOTRSBML_DOT__peg_._157 and 1624__SBML_DOTRSBML_DOT__peg_._157.
- ATP + FMN => PPi + FAD in the cytosol. ATP:FMN adenylyltransferase (EC 2.7.7.2), encoded by 1624__SBML_DOTRSBML_DOT__peg_._157 and 1624__SBML_DOTRSBML_DOT__peg_._157.

Aminobenzoate degradation
- H2O + Benzamide => NH3 + Benzoate in the cytosol. Acylamide aminohydrolase (EC 3.5.1.4), encoded by 1624__SBML_DOTRSBML_DOT__peg_._477.
- H2O + 4-Nitrophenyl phosphate => Phosphate + PNP in the cytosol. 4-Nitrophenyl phosphate phosphohydrolase (EC 3.1.3.1, 3.1.3.2, 3.1.3.41), encoded by 1624__SBML_DOTRSBML_DOT__peg_._1812.

acetyl-CoA fermentation to butanoate II
- NADP + 3-Hydroxybutanoyl-CoA <=> NADPH + 2 H+ + Acetoacetyl-CoA in the cytosol. (S)-3-Hydroxybutanoyl-CoA:NADP+ oxidoreductase (EC 1.1.1.157, 1.1.1.36), encoded by 1624__SBML_DOTRSBML_DOT__peg_._1379.

Synthesis and degradation of ketone bodies
- H2O + Acetyl-CoA + Acetoacetyl-CoA => CoA + H+ + HMG-CoA in the cytosol. acetyl-CoA:acetoacetyl-CoA C-acetyltransferase (thioester-hydrolysing, carboxymethyl-forming) (EC 2.3.3.10, 4.1.3.5), encoded by 1624__SBML_DOTRSBML_DOT__peg_._1760.

Ether lipid metabolism
- CMP + 2 H+ + Plasmenylethanolamine <=> CDPethanolamine + 1-Alkenyl-2-acylglycerol in the cytosol. rxn07261 (EC 2.7.8.1), encoded by 1624__SBML_DOTRSBML_DOT__peg_._572.
- CDPethanolamine + 1-Alkyl-2-acylglycerol <=> CMP + 2 H+ + 1-Alkyl-2-acylglycerophosphoethanolamine in the cytosol. CDPethanolamine:1-alkyl-2-acylglycerol ethanolaminephosphotransferase (EC 2.7.8.1), encoded by 1624__SBML_DOTRSBML_DOT__peg_._572.

Lipoic acid metabolism
- ATP + Lipoate <=> PPi + Lipoyl-AMP in the cytosol. ATP:lipoate adenylyltransferase (EC 2.7.7.63), encoded by 1624__SBML_DOTRSBML_DOT__peg_._1400.

succinoglycan biosynthesis
- UDP-galactose + Undecaprenylphosphate <=> UMP + alpha-D-Galactosyl-diphosphoundecaprenol in the cytosol. UDP galactose:undecaprenyl-phosphate galactose phosphotransferase (EC 2.7.8.6), encoded by 1624__SBML_DOTRSBML_DOT__peg_._985.

superpathway of chorismate metabolism
- H2O + GTP => Formate + H+ + 7,8-Dihydroneopterin 3'-triphosphate in the cytosol. GTP 7,8-8,9-dihydrolase (EC 3.5.4.16), encoded by 1624__SBML_DOTRSBML_DOT__peg_._900.
- 1-4-Dihydroxy-2-naphthoate + Farnesylfarnesylgeraniol => CO2 + PPi + 2-Demethylmenaquinol 8 in the cytosol. 1,4-dihydroxy-2-naphthoate octaprenyltransferase (EC 2.5.1.74), no gene assigned.

Polycyclic aromatic hydrocarbon degradation
- H2O + NAD + 1-Hydroxy-2-naphthaldehyde <=> NADH + 2 H+ + 1-Hydroxy-2-naphthoate in the cytosol. rxn03921 (EC 1.2.1.-), encoded by 1624__SBML_DOTRSBML_DOT__peg_._188.
- H2O + NAD + o-Formylbenzoic acid <=> NADH + 2 H+ + Phthalate in the cytosol. 2-formylbenzoate:NAD+ oxidoreductase (EC 1.2.1.78), encoded by 1624__SBML_DOTRSBML_DOT__peg_._188.

Lysine degradation
- 2-Oxo-6-aminocaproate => H2O + H+ + delta1-Piperideine-2-carboxylate in the cytosol. 6-Amino-2-oxohexanoate cyclation, no gene assigned.
- H2O + NADP + Lysopine <=> NADPH + Pyruvate + L-Lysine + H+ in the cytosol. N2-(D-1-carboxylethyl)-L-lysine:NADP+ oxidoreductase (L-lysine-forming) (EC 1.5.1.16), encoded by 1624__SBML_DOTRSBML_DOT__peg_._768.

Chloroalkane and chloroalkene degradation
- NAD + trans-3-Chloro-2-propene-1-ol <=> NADH + H+ + 3-Chloroallyl aldehyde in the cytosol. trans-3-Chloro-2-propene-1-ol:NAD+ oxidoreductase (EC 1.1.1.1), encoded by 1624__SBML_DOTRSBML_DOT__peg_._1 or 1624__SBML_DOTRSBML_DOT__peg_._269 or 1624__SBML_DOTRSBML_DOT__peg_._428.
- NAD + cis-3-Chloro-2-propene-1-ol <=> NADH + H+ + cis-3-Chloroallyl aldehyde in the cytosol. cis-3-Chloro-2-propene-1-ol:NAD+ oxidoreductase (EC 1.1.1.1), encoded by 1624__SBML_DOTRSBML_DOT__peg_._1 or 1624__SBML_DOTRSBML_DOT__peg_._269 or 1624__SBML_DOTRSBML_DOT__peg_._428.

Flavone and flavonol biosynthesis
- S-Adenosyl-L-methionine + Apigenin <=> S-Adenosyl-homocysteine + H+ + Acacetin in the cytosol. S-Adenosyl-L-methionine:5,7,4'-trihydroxyflavone 4'-O-methyltransferase (EC 2.1.1.75), encoded by 1624__SBML_DOTRSBML_DOT__peg_._916.

Butanoate metabolism
- ACTN <=> (S)-Acetoin in the cytosol. (R)-Acetoin racemase (EC 5.1.2.4), encoded by 1624__SBML_DOTRSBML_DOT__peg_._342.

rubber biosynthesis
- Isopentenyldiphosphate + Farnesyldiphosphate => PPi + H+ + trans,trans,cis-Geranylgeranyl diphosphate in the cytosol. Farnesyl diphosphate:Isopentenyl diphosphate farnesyl cistransferase (EC 2.5.1.-), encoded by 1624__SBML_DOTRSBML_DOT__peg_._169.

Nitrogen metabolism
- H2O + NADP + Nitrite <=> NADPH + H+ + Nitrate in the cytosol. nitrite:NADP+ oxidoreductase (EC 1.7.1.2, 1.7.1.3), encoded by 1624__SBML_DOTRSBML_DOT__peg_._661.

sophoraflavanone G biosynthesis
- DMAPP + Leachianone G <=> PPi + H+ + Sophoraflavanone G in the cytosol. dimethylallyl-diphosphate:leachianone-G 2''-dimethylallyltransferase (EC 2.5.1.71), encoded by 1624__SBML_DOTRSBML_DOT__peg_._178.

galactitol degradation
- NAD + Galactitol 1-phosphate <=> NADH + L-Tagatose 6-phosphate in the cytosol. galactitol-1-phosphate:NAD+ oxidoreductase (EC 1.1.1.251), encoded by 1624__SBML_DOTRSBML_DOT__peg_._456 or 1624__SBML_DOTRSBML_DOT__peg_._457.

glycerol degradation V
- Phosphoenolpyruvate + Glycerone <=> Pyruvate + Glycerone-phosphate in the cytosol. Phosphoenolpyruvate:glycerone phosphotransferase (EC 2.7.1.121), encoded by 1624__SBML_DOTRSBML_DOT__peg_._1867 or 1624__SBML_DOTRSBML_DOT__peg_._1867 or 1624__SBML_DOTRSBML_DOT__peg_._1866 or 1624__SBML_DOTRSBML_DOT__peg_._1865.

Lipopolysaccharide biosynthesis
- UDP-3-O-(beta-hydroxymyristoyl)-D-glucosamine + HMA => UDP-2,3-bis(3-hydroxytetradecanoyl)glucosamine + ACP in the cytosol. (3R)-3-hydroxymyristoyl-[acyl-carrier protein]:UDP-3-O-[(3R)-3-hydroxymyristoyl]-alpha-D-glucosamine N-acetyltransferase (EC 2.3.1.191), encoded by 1624__SBML_DOTRSBML_DOT__peg_._1810.
- CTP + KDO => PPi + H+ + CMP-KDO in the cytosol. CTP:3-deoxy-D-manno-octulosonate cytidylyltransferase (EC 2.7.7.38), encoded by 1624__SBML_DOTRSBML_DOT__peg_._168.

heterolactic fermentation
- NAD + 6-Phospho-D-gluconate <=> NADH + CO2 + D-Ribulose5-phosphate in the cytosol. rxn11040 (EC 1.1.1.343, 1.1.1.44), encoded by 1624__SBML_DOTRSBML_DOT__peg_._1248.

ATP biosynthesis
- ADP [cytosol] + Phosphate [cytosol] + 4 H+ [extracellular] <=> H2O [cytosol] + ATP [cytosol] + 3 H+ [cytosol]. F(1)-ATPase (EC 3.6.3.14, 7.1.2.2), encoded by 1624__SBML_DOTRSBML_DOT__peg_._133 and 1624__SBML_DOTRSBML_DOT__peg_._134 and 1624__SBML_DOTRSBML_DOT__peg_._135 and 1624__SBML_DOTRSBML_DOT__peg_._136 and 1624__SBML_DOTRSBML_DOT__peg_._137.

Citrate cycle (TCA cycle)
- L-Malate <=> H2O + Fumarate in the cytosol. (S)-malate hydro-lyase (fumarate-forming) (EC 4.2.1.2), encoded by 1624__SBML_DOTRSBML_DOT__peg_._1807.

superpathway of methylglyoxal degradation
- D-Lactate + Ubiquinone-8 => Pyruvate + Ubiquinol-8 in the cytosol. D-lactate dehydrogenase (EC 1.1.-.-, 1.1.2.4, 1.1.5.-), encoded by 1624__SBML_DOTRSBML_DOT__peg_._123 or 1624__SBML_DOTRSBML_DOT__peg_._410.

aerobic respiration I (cytochrome c)
- NADH + H+ + Ubiquinone-8 => NAD + Ubiquinol-8 in the cytosol. dihydronicotinamide adenine dinucleotide-coenzyme Q reductase (EC 1.6.5.2, 1.6.5.3, 1.6.5.9), encoded by 1624__SBML_DOTRSBML_DOT__peg_._1377 or 1624__SBML_DOTRSBML_DOT__peg_._464 or 1624__SBML_DOTRSBML_DOT__peg_._545.

lactose degradation II
- H2O + 3-Ketolactose <=> beta-D-Glucose + 3-Keto-beta-D-galactose in the cytosol. 3-Ketolactose galactohydrolase (EC 3.2.1.23), encoded by 1624__SBML_DOTRSBML_DOT__peg_._788.

Toluene degradation
- NAD + (Hydroxymethylphenyl)succinyl-CoA <=> NADH + H+ + Benzoylsuccinyl-CoA in the cytosol. (3S)-3-Hydroxyacyl-CoA:NAD+ oxidoreductase (EC 1.1.1.35), encoded by 1624__SBML_DOTRSBML_DOT__peg_._1379.

Penicillin and cephalosporin biosynthesis
- Isopenicillin N <=> Penicillin N in the cytosol. rxn02896 (EC 5.1.1.17), encoded by 1624__SBML_DOTRSBML_DOT__peg_._255.

Carotenoid biosynthesis
- Violaxanthin <=> Neoxanthin in the cytosol. violaxanthin-neoxanthin isomerase (epoxide-opening) (EC 5.3.99.9), encoded by 1624__SBML_DOTRSBML_DOT__peg_._1070 or 1624__SBML_DOTRSBML_DOT__peg_._1083 or 1624__SBML_DOTRSBML_DOT__peg_._23 or 1624__SBML_DOTRSBML_DOT__peg_._759.
- 9'-cis-Neoxanthin <=> 9-cis-Violaxanthin in the cytosol. violaxanthin-neoxanthin isomerase (epoxide-opening) (EC 5.3.99.9), encoded by 1624__SBML_DOTRSBML_DOT__peg_._1070 or 1624__SBML_DOTRSBML_DOT__peg_._1083 or 1624__SBML_DOTRSBML_DOT__peg_._23 or 1624__SBML_DOTRSBML_DOT__peg_._759.

Cyanoamino acid metabolism
- (Z)-Phenylacetaldehyde oxime <=> H2O + Benzyl cyanide in the cytosol. (Z)-phenylacetaldehyde-oxime hydro-lyase (EC 4.99.1.7), encoded by 1624__SBML_DOTRSBML_DOT__peg_._233.

Selenocompound metabolism
- H2O + ATP + Selenide <=> Phosphate + AMP + 2 H+ + Selenophosphate in the cytosol. ATP:selenide, water phosphotransferase (EC 2.7.9.3), encoded by 1624__SBML_DOTRSBML_DOT__peg_._265.

Metabolism of xenobiotics by cytochrome P450
- NADH + H+ + Chloral hydrate <=> H2O + NAD + Trichloroethanol in the cytosol. Trichloroethanol:NAD+ oxidoreductase (EC 1.1.1.1), encoded by 1624__SBML_DOTRSBML_DOT__peg_._1 or 1624__SBML_DOTRSBML_DOT__peg_._269 or 1624__SBML_DOTRSBML_DOT__peg_._428.

Glycosphingolipid biosynthesis - ganglio series
- CMP-N-acetylneuraminate + GM3 <=> CMP + H+ + GD3 in the cytosol. CMP-N-acetylneuraminate:alpha-N-acetylneuraminyl-2,3-beta-D-galactoside alpha-2,8-N-acetylneuraminyltransferase (EC 2.4.99.8), encoded by 1624__SBML_DOTRSBML_DOT__peg_._1770.
- H2O + GM1 <=> Galactose + GM2 in the cytosol. D-Galactosyl-N-acetyl-D-galactosaminyl-(N-acetylneuraminyl)-D- galactosyl-D-glucosylceramide galactohydrolase (EC 3.2.1.23), encoded by 1624__SBML_DOTRSBML_DOT__peg_._788.

L-methionine salvage from L-homocysteine
- Homocysteine + S-Methyl-L-methionine <=> 2 L-Methionine + H+ in the cytosol. S-methylmethionine homocysteine transmethylase (EC 2.1.1.10), encoded by 1624__SBML_DOTRSBML_DOT__peg_._34.

L-lysine biosynthesis V
- NADPH + H+ + N2-Acetyl-L-aminoadipyl-delta-phosphate => NADP + Phosphate + N2-Acetyl-L-aminoadipate semialdehyde in the cytosol. rxn04658 (EC 1.2.1.-), encoded by 1624__SBML_DOTRSBML_DOT__peg_._188.

Drug metabolism - other enzymes
- PRPP + 5-FU <=> PPi + 5-Fluorouridine monophosphate in the cytosol. 5-fluorouridine monophosphate:diphosphate phospho-alpha-D-ribosyl-transferase (EC 2.4.2.10), encoded by 1624__SBML_DOTRSBML_DOT__peg_._884.
- H2O + H+ + 5'-Deoxy-5-fluorocytidine <=> NH3 + Doxifluridine in the cytosol. 5'-deoxy-5-fluorocytidine aminohydrolase (EC 3.5.4.5), encoded by 1624__SBML_DOTRSBML_DOT__peg_._1767.

Styrene degradation
- H2O + Acrylamide => NH3 + Acrylate in the cytosol. AMID5 (EC 3.5.1.4), encoded by 1624__SBML_DOTRSBML_DOT__peg_._477.

C5-Branched dibasic acid metabolism
- CO2 + 2-Oxobutyrate <=> H+ + Methyloxaloacetate in the cytosol. methyloxaloacetate carboxy-lyase (2-oxobutanoate-forming) (EC 4.1.1.3), encoded by 1624__SBML_DOTRSBML_DOT__peg_._350.

Tyrosine metabolism
- O2 + 2 p-hydroxyphenylpyruvate <=> 2 CO2 + 2 4-Hydroxyphenylacetate in the cytosol. 4-Hydroxyphenylpyruvate:oxygen oxidoreductase (decarboxylating) (EC 1.2.3.13), encoded by 1624__SBML_DOTRSBML_DOT__peg_._1189 or 1624__SBML_DOTRSBML_DOT__peg_._1643.
- NAD + 3,4-Dihydroxyphenylethyleneglycol <=> NADH + H+ + 3,4-Dihydroxymandelaldehyde in the cytosol. 3,4-Dihydroxyphenylethyleneglycol:NAD+ oxidoreductase (EC 1.1.1.1), encoded by 1624__SBML_DOTRSBML_DOT__peg_._1 or 1624__SBML_DOTRSBML_DOT__peg_._269 or 1624__SBML_DOTRSBML_DOT__peg_._428.

sedoheptulose bisphosphate bypass
- ATP + Sedoheptulose7-phosphate <=> ADP + H+ + Sedoheptulose 1,7-bisphosphate in the cytosol. ATP:Sedoheptulose 7-phosphate 1-phosphotransferase (EC 2.7.1.11), encoded by 1624__SBML_DOTRSBML_DOT__peg_._1522 or (1624__SBML_DOTRSBML_DOT__peg_._1751 or 1624__SBML_DOTRSBML_DOT__peg_._61).

Polyketide sugar unit biosynthesis
- dTDP-4-amino-4,6-dideoxy-D-glucose <=> NH3 + dTDP-3-oxo-4,6-dideoxy-D-glucose in the cytosol. dTDP-4-amino-4,6-dideoxy-D-glucose ammonia-lyase(dTDP-3-oxo-4,6-dideoxy-D-glucose-forming) (EC 4.3.1.-), encoded by 1624__SBML_DOTRSBML_DOT__peg_._1855.

pentose phosphate pathway (oxidative branch) I
- NADP + D-glucose-6-phosphate <=> NADPH + H+ + 6-phospho-D-glucono-1-5-lactone in the cytosol. D-glucose-6-phosphate:NADP+ 1-oxidoreductase (EC 1.1.1.363, 1.1.1.49), encoded by 1624__SBML_DOTRSBML_DOT__peg_._1683.

2'-deoxymugineic acid phytosiderophore biosynthesis
- 3 S-Adenosyl-L-methionine <=> 4 H+ + 3 5-Methylthioadenosine + Nicotianamine in the cytosol. S-adenosyl-L-methionine:S-adenosyl-L-methionine 3-amino-3-carboxypropyltransferase (EC 2.5.1.43), encoded by 1624__SBML_DOTRSBML_DOT__peg_._6.

superpathway of pentose and pentitol degradation
- D-Arabinonate <=> H2O + 2-Dehydro-3-deoxy-D-xylonate in the cytosol. D-Arabinonate hydro-lyase (EC 4.2.1.5), encoded by 1624__SBML_DOTRSBML_DOT__peg_._62.

enterobacterial common antigen biosynthesis
- UDP-N-acetylglucosamine + Undecaprenylphosphate => UMP + Undecaprenyl diphospho N-acetyl-glucosamine in the cytosol. UDP-N-acetyl-D-glucosamine:undecaprenyl-phosphate N-acetyl-D-glucosamine phosphotransferase (EC 2.7.8.33), no gene assigned.

L-isoleucine degradation I
- NAD + CoA + 3MOP => NADH + CO2 + 2-Methylbutyryl-CoA in the cytosol. (S)-3-methyl-2-oxopentanoate:NAD+ 2-oxidoreductase (CoA-methylbutanoylating) (EC 1.2.1.-, 1.2.1.25), no gene assigned.

superpathway of ergosterol biosynthesis I
- NADP + 2 PPi + H+ + Supraene => NADPH + 2 Farnesyldiphosphate in the cytosol. Squalene synthase (EC 2.5.1.21), no gene assigned.

L-leucine degradation I
- NAD + CoA + 4MOP => NADH + CO2 + Isovaleryl-CoA in the cytosol. 4-methyl-2-oxopentanoate:NAD+ oxidoreductase (CoA-mehtylpropanoylating) (EC 1.2.1.25), no gene assigned.